Cell Envelope Biosynthesis in an organism or community that the file does not name
Subsystem of GCF_900114575.1 (pascalaldo/bigg_models_data), a genome-scale metabolic model of an organism or community that the file does not name. It holds 18 reactions and 21 genes.
The model file names no subsystems; reactions are grouped by the subsystem or pathway that their identifiers have in BiGG, VMH, KEGG or MetaCyc, so a group may be only a fragment of its pathway.

reaction | equation | compartment | EC | gene rule | PMID
D-alanine-D-alanine ligase (reversible) | 2 D-Alanine + ATP <-> ADP + D-Alanyl-D-alanine + H+ + Phosphate | cytosol | 6.3.2.4 | CLOINNGCF_900114575_10200 or CLOINNGCF_900114575_10605 | -
UDP-N-acetylmuramoyl-L-alanyl-D-glutamyl-meso-2,6-diaminopimeloyl-D-alanyl-D-alanine synthetase | D-Alanyl-D-alanine + ATP + UDP-N-acetylmuramoyl-L-alanyl-D-gamma-glutamyl-meso-2,6-diaminopimelate -> ADP + H+ + Phosphate + UDP-N-acetylmuramoyl-L-alanyl-D-glutamyl-meso-2,6-diaminopimeloyl-D-alanyl-D-alanine | cytosol | 6.3.2.10 | CLOINNGCF_900114575_08170 or CLOINNGCF_900114575_10195 | -
Phospho-N-acetylmuramoyl-pentapeptide-transferase (meso-2,6-diaminopimelate) | Undecaprenyl phosphate + UDP-N-acetylmuramoyl-L-alanyl-D-glutamyl-meso-2,6-diaminopimeloyl-D-alanyl-D-alanine -> Undecaprenyl-diphospho-N-acetylmuramoyl-L-alanyl-D-glutamyl-meso-2,6-diaminopimeloyl-D-alanyl-D-alanine + UMP | cytosol | 2.7.8.13 | CLOINNGCF_900114575_08330 | -
UDP-N-acetylglucosamine-N-acetylmuramyl-(pentapeptide)pyrophosphoryl-undecaprenol N-acetylglucosamine transferase | UDP-N-acetyl-D-glucosamine + Undecaprenyl-diphospho-N-acetylmuramoyl-L-alanyl-D-glutamyl-meso-2,6-diaminopimeloyl-D-alanyl-D-alanine -> H+ + Undecaprenyl-diphospho-N-acetylmuramoyl-(N-acetylglucosamine)-L-ala-D-glu-meso-2,6-diaminopimeloyl-D-ala-D-ala + UDP | cytosol | 2.4.1.227 | CLOINNGCF_900114575_14220 | -
Fatty-acid-CoA thioesterase (tetradecanoate) | H2O + Tetradecanoyl-CoA (n-C14:0CoA) -> Coenzyme A + H+ + Tetradecanoate (n-C14:0) | cytosol | 3.1.2.2 | - | -
Glucosamine-1-phosphate N-acetyltransferase | Acetyl-CoA + D-Glucosamine 1-phosphate -> N-Acetyl-D-glucosamine 1-phosphate + Coenzyme A + H+ | cytosol | 2.3.1.157, 2.3.1.4 | CLOINNGCF_900114575_18135 or CLOINNGCF_900114575_19405 | -
UDP-N-acetylglucosamine diphosphorylase | N-Acetyl-D-glucosamine 1-phosphate + H+ + UTP -> Diphosphate + UDP-N-acetyl-D-glucosamine | cytosol | 2.7.7.23 | CLOINNGCF_900114575_18135 or CLOINNGCF_900114575_19405 | -
UDP-N-acetylglucosamine 1-carboxyvinyltransferase | Phosphoenolpyruvate + UDP-N-acetyl-D-glucosamine -> Phosphate + UDP-N-acetyl-3-O-(1-carboxyvinyl)-D-glucosamine | cytosol | 2.5.1.7 | CLOINNGCF_900114575_06020 | -
UDP-N-acetylenolpyruvoylglucosamine reductase | H+ + Nicotinamide adenine dinucleotide phosphate - reduced + UDP-N-acetyl-3-O-(1-carboxyvinyl)-D-glucosamine -> Nicotinamide adenine dinucleotide phosphate + UDP-N-acetylmuramate | cytosol | 1.3.1.98 | CLOINNGCF_900114575_14225 or CLOINNGCF_900114575_14645 | -
UDP-N-acetylmuramoyl-L-alanine synthetase | L-Alanine + ATP + UDP-N-acetylmuramate -> ADP + H+ + Phosphate + UDP-N-acetylmuramoyl-L-alanine | cytosol | 6.3.2.8 | CLOINNGCF_900114575_11010 | -
UDP-N-acetylmuramoyl-L-alanyl-D-glutamate synthetase | ATP + D-Glutamate + UDP-N-acetylmuramoyl-L-alanine -> ADP + H+ + Phosphate + UDP-N-acetylmuramoyl-L-alanyl-D-glutamate | cytosol | 6.3.2.9 | CLOINNGCF_900114575_08335 | -
UDP-N-acetylmuramoyl-L-alanyl-D-glutamyl-meso-2,6-diaminopimelate synthetase | Meso-2,6-Diaminoheptanedioate + ATP + UDP-N-acetylmuramoyl-L-alanyl-D-glutamate -> ADP + H+ + Phosphate + UDP-N-acetylmuramoyl-L-alanyl-D-gamma-glutamyl-meso-2,6-diaminopimelate | cytosol | 6.3.2.13 | CLOINNGCF_900114575_11770 | -
UTP-glucose-1-phosphate uridylyltransferase (irreversible) | D-Glucose 1-phosphate + H+ + UTP -> Diphosphate + UDPglucose | cytosol | 2.7.7.64, 2.7.7.9 | CLOINNGCF_900114575_19405 | -
Glutamine-fructose-6-phosphate transaminase | D-Fructose 6-phosphate + L-Glutamine -> D-Glucosamine 6-phosphate + L-Glutamate | cytosol | 2.6.1.16 | CLOINNGCF_900114575_03745 or CLOINNGCF_900114575_04750 or CLOINNGCF_900114575_17010 | -
Phosphoglucosamine mutase | D-Glucosamine 1-phosphate <-> D-Glucosamine 6-phosphate | cytosol | 5.4.2.10 | CLOINNGCF_900114575_14030 | -
Glutamate racemase | D-Glutamate <-> L-Glutamate | cytosol | 5.1.1.3 | CLOINNGCF_900114575_01675 | -
Myo-inositol 1-phosphatase | H2O + 1D-myo-Inositol 1-phosphate -> Myo-Inositol + Phosphate | cytosol | 3.1.3.25 | CLOINNGCF_900114575_13305 | -
Undecaprenyl-diphosphatase | H2O + Undecaprenyl diphosphate -> H+ + Phosphate + Undecaprenyl phosphate | cytosol | - | CLOINNGCF_900114575_08340 | -